Cardiolipin Biosynthesis CL(18:0/18:4(6Z,9Z,12Z,15Z)/18:0/20:5(5Z,8Z,11Z,14Z,17Z)) (SMP0650753)

Organism: Rattus norvegicus
Category: Metabolite Pathway / Metabolic
Propagated by homology from SMP021284

Description
Cardiolipin (CL) is an important component of the inner mitochondrial membrane where it constitutes about 20% of the total lipid composition. It is essential for the optimal function of numerous enzymes that are involved in mitochondrial energy metabolism (Wikipedia). Cardiolipin biosynthesis occurs mainly in the mitochondria, but there also exists an alternative synthesis route for CDP-diacylglycerol that takes place in the endoplasmic reticulum. This second route may supplement this pathway. All membrane-localized enzymes are coloured dark green in the image. First, dihydroxyacetone phosphate (or glycerone phosphate) from glycolysis is used by the cytosolic enzyme glycerol-3-phosphate dehydrogenase [NAD(+)] to synthesize sn-glycerol 3-phosphate. Second, the mitochondrial outer membrane enzyme glycerol-3-phosphate acyltransferase esterifies an acyl-group to the sn-1 position of sn-glycerol 3-phosphate to form 1-acyl-sn-glycerol 3-phosphate (lysophosphatidic acid or LPA). Third, the enzyme 1-acyl-sn-glycerol-3-phosphate acyltransferase converts LPA into phosphatidic acid (PA or 1,2-diacyl-sn-glycerol 3-phosphate) by esterifying an acyl-group to the sn-2 position of the glycerol backbone. PA is then transferred to the inner mitochondrial membrane to continue cardiolipin synthesis. Fourth, magnesium-dependent phosphatidate cytidylyltransferase catalyzes the conversion of PA into CDP-diacylglycerol. Fifth, CDP-diacylglycerol--glycerol-3-phosphate 3-phosphatidyltransferase synthesizes phosphatidylglycerophosphate (PGP). Sixth, phosphatidylglycerophosphatase and protein-tyrosine phosphatase dephosphorylates PGP to form phosphatidylglycerol (PG). Last, cardiolipin synthase catalyzes the synthesis of cardiolipin by transferring a phosphatidyl group from a second CDP-diacylglycerol to PG. It requires a divalent metal cation cofactor.

References
PMID 15057822, PMID 22673903, PMID 15489334, PMID 15632090